Organism: Rattus norvegicus
Category: Metabolic

Reactions
1. NADH + Dihydroxyacetone phosphate + Hydrogen Ion => NAD + Glycerol 3-phosphate; catalysed by Glycerol-3-phosphate dehydrogenase [NAD(+)], cytoplasmic (Gpd1l)
2. gamma-Linolenoyl-CoA + Glycerol 3-phosphate => Coenzyme A + LPA(18:3(6Z,9Z,12Z)/0:0); catalysed by Glycerol-3-phosphate acyltransferase 2, mitochondrial (Gpat2)
3. Transport: LPA(18:3(6Z,9Z,12Z)/0:0) [Mitochondrial Outer Membrane] => LPA(18:3(6Z,9Z,12Z)/0:0) [Endoplasmic Reticulum Membrane]
4. LPA(18:3(6Z,9Z,12Z)/0:0) + Eicosatetraenoyl-CoA => Coenzyme A + PA(18:3(6Z,9Z,12Z)/20:4(8Z,11Z,14Z,17Z)); catalysed by 1-acylglycerol-3-phosphate O-acyltransferase 1
5. Water + PA(18:3(6Z,9Z,12Z)/20:4(8Z,11Z,14Z,17Z)) => Phosphate + DG(18:3(6Z,9Z,12Z)/20:4(8Z,11Z,14Z,17Z)/0:0); catalysed by Lipin 2
6. DG(18:3(6Z,9Z,12Z)/20:4(8Z,11Z,14Z,17Z)/0:0) + Erucoyl-CoA => Coenzyme A + TG(18:3(6Z,9Z,12Z)/20:4(8Z,11Z,14Z,17Z)/22:1(13Z)); catalysed by Diacylglycerol O-acyltransferase (Dgat1)

Linked pathways
Glycolysis via Dihydroxyacetone phosphate

Proteins
Glycerol-3-phosphate dehydrogenase [NAD(+)] (Gpd1l, D3ZAP9); Glycerol-3-phosphate acyltransferase 2, mitochondrial (Gpat2, D3ZI76); 1-acylglycerol-3-phosphate O-acyltransferase 1; Lipin 2; Diacylglycerol O-acyltransferase 1 (Dgat1, Q9ERM3)

Metabolites
Coenzyme A; DG(18:3(6Z,9Z,12Z)/20:4(8Z,11Z,14Z,17Z)/0:0); Dihydroxyacetone phosphate; Eicosatetraenoyl-CoA; Erucoyl-CoA; Glycerol 3-phosphate; Hydrogen Ion; LPA(18:3(6Z,9Z,12Z)/0:0); NAD; NADH; PA(18:3(6Z,9Z,12Z)/20:4(8Z,11Z,14Z,17Z)); Phosphate; TG(18:3(6Z,9Z,12Z)/20:4(8Z,11Z,14Z,17Z)/22:1(13Z)); Water; gamma-Linolenoyl-CoA

Summary
A triglyceride (TG, triacylglycerol, TAG, or triacylglyceride) is an ester derived from glycerol and three fatty acids. Triglycerides are the main constituents of body fat in humans and other animals, as well as vegetable fat. They are also present in the blood to enable the bidirectional transference of adipose fat and blood glucose from the liver, and are a major component of human skin oils (Wikipedia). De novo biosynthesis of triglycerides is also known as the phosphatidic acid pathway, and it is mainly associated with the liver and adipose tissue. All membrane-localized enzymes are coloured dark green in the image. First, dihydroxyacetone phosphate (or glycerone phosphate) from glycolysis is used by the cytosolic enzyme glycerol-3-phosphate dehydrogenase [NAD(+)] to synthesize sn-glycerol 3-phosphate. Second, the mitochondrial outer membrane enzyme glycerol-3-phosphate acyltransferase esterifies an acyl-group to the sn-1 position of sn-glycerol 3-phosphate to form 1-acyl-sn-glycerol 3-phosphate (lysophosphatidic acid or LPA). The next three steps are localized to the endoplasmic reticulum membrane. The enzyme 1-acyl-sn-glycerol-3-phosphate acyltransferase converts LPA into phosphatidic acid (1,2-diacyl-sn-glycerol 3-phosphate) by esterifying an acyl-group to the sn-2 position of the glycerol backbone. Next, magnesium-dependent phosphatidate phosphatase catalyzes the conversion of phosphatidic acid into diacylglycerol. Last, the enzyme diacylglycerol O-acyltransferase synthesizes triacylglycerol from diacylglycerol and a fatty acyl-CoA.

Pathway: De Novo Triacylglycerol Biosynthesis TG(18:3(6Z,9Z,12Z)/20:4(8Z,11Z,14Z,17Z)/22:1(13Z)) (SMP0091031, PW092051)